Cell wall biosynthesis in Anaerobutyricum hallii DSM 3353
Subsystem of Eubacterium hallii DSM 3353 (danielan49378-dotcom/spatial-dfba-microbiome), a genome-scale metabolic model of Anaerobutyricum hallii DSM 3353. It holds 10 reactions and 4 genes.
The model file names no subsystems; reactions are grouped by the subsystem or pathway that their identifiers have in BiGG, VMH, KEGG or MetaCyc, so a group may be only a fragment of its pathway.

1. Peptidoglycan subunit synthesis
   H+ + Peptidoglycan polymer (n-1 subunits) + Undecaprenyl-diphospho-N-acetylmuramoyl-(N-acetylglucosamine)-L-ala-D-glu-meso-2,6-diaminopimeloyl-D-ala-D-ala => CO2 + Peptidoglycan polymer (n subunits) + Undecaprenyl diphosphate  (cytosol)
   Genes: 411469.3.peg.2199 or 411469.3.peg.2612

2. Minor teichoic acid synthesis (n=30)
   H2O + 30 UDP-N-acetyl-D-galactosamine(2-) + 30 UDPglucose <=> Minor teichoic acid (acetylgalactosamine glucose phosphate, n=30) + 30 UDP + 30 UMP  (cytosol)

3. Hexadecanoyl(palmitoyl)-glycerol-3-phosphate O-acyltransferase
   Glycerol 3-phosphate + Fa6coa,Iso-C16:0 CoA Isohexadecanoyl-CoA <=> 1-hexadecanoyl-sn-glycerol 3-phosphate + CoA  (cytosol)
   Genes: 411469.3.peg.116 and 411469.3.peg.2015

4. Tetradecanoyl-CoA(myristoyl)-glycerol-3-phosphate O-acyltransferase
   Glycerol 3-phosphate + Tetradecanoyl-CoA (n-C14:0CoA) <=> 1-tetradecanoyl-sn-glycerol 3-phosphate + CoA  (cytosol)
   Genes: 411469.3.peg.116 and 411469.3.peg.2015

5. CDP-glycerol polyglycerophosphate glycerophosphotransferase
   N-Acetyl-beta-D-mannosaminyl-1,4-N-acetyl-D- glucosaminyldiphosphoundecaprenol + 45 CDP-glycerol <=> 45 CMP + 45 H+ + Prenol-45n teichoic acid  (cytosol)

6. Polyglycerol-phosphate alpha-glucosyltransferase
   Prenol-45n teichoic acid + 45 UDPglucose <=> 45 H+ + Prenol-45n teichoic acid-glucose substituted + 45 UDP  (cytosol)

7. Teichoic acid glucose substituted export
   Peptidoglycan polymer (n-1 subunits) + Prenol-45n teichoic acid-glucose substituted <=> Glycerol teichoic acid (n=45), linked, glucose substituted + Undecaprenyl phosphate  (cytosol)

8. Teichoic acid D-alanine substituted export
   Peptidoglycan polymer (n-1 subunits) + Prenol-45n teichoic acid-alanine substituted <=> Glycerol teichoic acid (n=45), linked,-D-ala substituted + Undecaprenyl phosphate  (cytosol)

9. Teichoic acid unsubstituted export
   Peptidoglycan polymer (n-1 subunits) + Prenol-45n teichoic acid <=> Glycerol teichoic acid (n=45), linked, unsubstituted + Undecaprenyl phosphate  (cytosol)

10. D-alanine-polyphosphoribitol ligase
   45 D-alanine + 45 ATP-energy + Prenol-45n teichoic acid => 45 AMP + 45 H2O + 45 Diphosphate + Prenol-45n teichoic acid-alanine substituted  (cytosol)

Genes: 411469.3.peg.2199, 411469.3.peg.2612, 411469.3.peg.116, 411469.3.peg.2015